Protein Degradation in an organism or community that the file does not name
Subsystem of 2015_12_10_model (marichards/methanococcus), a genome-scale metabolic model of an organism or community that the file does not name. It holds 19 reactions and 2 genes.

- H+ + H2O + met-L-ala-L ⇌ L-Methionine + L-Alanine in the cytosol. aminopeptidase, encoded by mmp1204 or mmp1444.
- H2O + ala-L-Thr-L ⇌ L-Alanine + L-Threonine in the cytosol. aminopeptidase, encoded by mmp1204 or mmp1444.
- H2O + ala-L-glu-L ⇌ L-Alanine + L-Glutamate in the cytosol. aminopeptidase, encoded by mmp1204 or mmp1444.
- H2O + gly-glu-L ⇌ Glycine + L-Glutamate in the cytosol. aminopeptidase, encoded by mmp1204 or mmp1444.
- H2O + gly-asp-L ⇌ L-Aspartate + Glycine in the cytosol. aminopeptidase (EC 3.4.13.18), encoded by mmp1204 or mmp1444.
- H2O + Gly-Cys ⇌ Glycine + L-Cysteine in the cytosol. Gly-Cys aminopeptidase (EC 3.4.11.2), encoded by mmp1204 or mmp1444.
- H2O + gly-asn-L ⇌ Glycine + L-Asparagine in the cytosol. aminopeptidase, encoded by mmp1204 or mmp1444.
- H2O + Gly-Leu ⇌ Glycine + L-Leucine in the cytosol. Gly-Leu aminopeptidase (EC 3.4.11.2), encoded by mmp1204 or mmp1444.
- H2O + L-alanylglycine ⇌ L-Alanine + Glycine in the cytosol. aminopeptidase (EC 3.4.13.18), encoded by mmp1204 or mmp1444.
- H2O + Cys-Gly ⇌ Glycine + L-Cysteine in the cytosol. membrane alanyl aminopeptidase (EC 3.4.11.2, 3.4.11.1, 3.4.11.23, 3.4.13.3), encoded by mmp1204 or mmp1444.
- H2O + Gly-Gln ⇌ Glycine + L-Glutamine in the cytosol. aminopeptidase (EC 3.4.13.18), encoded by mmp1204 or mmp1444.
- H2O + Gly-Phe ⇌ Glycine + L-Phenylalanine in the cytosol. Gly-Phe aminopeptidase (EC 3.4.11.2), encoded by mmp1204 or mmp1444.
- H2O + Gly-Tyr ⇌ Glycine + L-Tyrosine in the cytosol. Gly-Try aminopeptidase (EC 3.4.11.2), encoded by mmp1204 or mmp1444.
- H2O + Gly-Met ⇌ L-Methionine + Glycine in the cytosol. aminopeptidase (EC 3.4.13.18), encoded by mmp1204 or mmp1444.
- H2O + Ala-Gln ⇌ L-Alanine + L-Glutamine in the cytosol. aminopeptidase (EC 3.4.13.18), encoded by mmp1204 or mmp1444.
- H2O + ala-L-asp-L ⇌ L-Alanine + L-Aspartate in the cytosol. aminopeptidase (EC 3.4.13.18), encoded by mmp1204 or mmp1444.
- H2O + Ala-His ⇌ L-Alanine + L-Histidine in the cytosol. aminopeptidase (EC 3.4.13.18), encoded by mmp1204 or mmp1444.
- H2O + gly-pro-L → H+ + Glycine + L-Proline in the cytosol. aminopeptidase, encoded by mmp1204 or mmp1444.
- H2O + Ala-Leu → L-Alanine + L-Leucine in the cytosol. aminopeptidase (EC 3.4.13.18), encoded by mmp1204 or mmp1444.

Genes: mmp1204, mmp1444